Heme and Siroheme Biosynthesis in Vibrio vulnificus YJ016
Subsystem of Vibrio_vulnificus_YJ016_SEED_model (yw595/SEED), a genome-scale metabolic model of Vibrio vulnificus YJ016. It holds 12 reactions and 13 genes.

1. S-Adenosyl-L-methionine:uroporphyrin-III C-methyltransferase (rxn02056), EC 4.99.1.4
   2 H+ + Siroheme <-> Sirohydrochlorin + Fe2+  (cytosol)
   Genes: peg.1626

2. Protoporphyrin ferro-lyase (rxn00224), EC 4.99.1.1
   Protoporphyrin + Fe2+ <-> Heme + 2 H+  (cytosol)
   Genes: peg.1071

3. L-glutamate-semialdehyde: NADP+ (rxn06591), EC 1.2.1.70
   NADPH + H+ + L-Glutamyl-tRNA-Glu <-> NADP + L-Glutamate1-semialdehyde + tRNA-Glu  (cytosol)
   Genes: peg.998

4. (S)-4-Amino-5-oxopentanoate 4,5-aminomutase (rxn01629), EC 5.4.3.8
   5-Aminolevulinate <-> L-Glutamate1-semialdehyde  (cytosol)
   Genes: peg.5223

5. 5-Aminolevulinate hydro-lyase(adding 5-aminolevulinate and (rxn00029), EC 4.2.1.24
   2 5-Aminolevulinate -> 2 H2O + H+ + Porphobilinogen  (cytosol)
   Genes: peg.253

6. Porphobilinogen ammonia-lyase (polymerizing) (rxn00060), EC 4.3.1.8
   H2O + 4 Porphobilinogen -> 4 NH3 + Hydroxymethylbilane  (cytosol)
   Genes: peg.150

7. Hydroxymethylbilane hydro-lyase(cyclizing) (rxn02264), EC 4.2.1.75
   Hydroxymethylbilane <-> H2O + UroporphyrinogenIII  (cytosol)
   Genes: peg.149

8. Uroporphyrinogen-III carboxy-lyase (rxn02288), EC 4.1.1.37
   4 H+ + UroporphyrinogenIII <-> 4 CO2 + CoproporphyrinogenIII  (cytosol)
   Genes: peg.3216

9. Coproporphyrinogen:oxygen oxidoreductase(decarboxylating) (rxn02303), EC 1.3.3.3
   O2 + 2 H+ + CoproporphyrinogenIII <-> 2 H2O + 2 CO2 + ProtoporphyrinogenIX  (cytosol)
   Genes: peg.3282

10. coproporphyrinogen-III:S-adenosyl-L-methionine (rxn04704), EC 1.3.99.22
   2 S-Adenosyl-L-methionine + CoproporphyrinogenIII <-> 2 CO2 + 2 L-Methionine + ProtoporphyrinogenIX + 2 5'-Deoxyadenosine  (cytosol)
   Genes: peg.261

11. S-Adenosyl-L-methionine:uroporphyrin-III C-methyltransferase (rxn02287), EC 2.1.1.107
   2 S-Adenosyl-L-methionine + UroporphyrinogenIII <-> 2 S-Adenosyl-homocysteine + 2 H+ + Precorrin 2  (cytosol)
   Genes: (peg.4250) or (peg.478) or (peg.5407)

12. Uroporphyrinogen I carboxy-lyase (rxn03384), EC 4.1.1.37
   4 H+ + UroporphyrinogenI <-> 4 CO2 + CoproporphyrinogenI  (cytosol)
   Genes: peg.3216

Genes: peg.1626, peg.3216, peg.150, peg.998, peg.1071, peg.253, peg.149, peg.3282, peg.4250, peg.478, peg.5407, peg.261, peg.5223